Organism: Rattus norvegicus
Category: Metabolic

Summary
A triglyceride (TG, triacylglycerol, TAG, or triacylglyceride) is an ester derived from glycerol and three fatty acids. Triglycerides are the main constituents of body fat in humans and other animals, as well as vegetable fat. They are also present in the blood to enable the bidirectional transference of adipose fat and blood glucose from the liver, and are a major component of human skin oils (Wikipedia). De novo biosynthesis of triglycerides is also known as the phosphatidic acid pathway, and it is mainly associated with the liver and adipose tissue. All membrane-localized enzymes are coloured dark green in the image. First, dihydroxyacetone phosphate (or glycerone phosphate) from glycolysis is used by the cytosolic enzyme glycerol-3-phosphate dehydrogenase [NAD(+)] to synthesize sn-glycerol 3-phosphate. Second, the mitochondrial outer membrane enzyme glycerol-3-phosphate acyltransferase esterifies an acyl-group to the sn-1 position of sn-glycerol 3-phosphate to form 1-acyl-sn-glycerol 3-phosphate (lysophosphatidic acid or LPA). The next three steps are localized to the endoplasmic reticulum membrane. The enzyme 1-acyl-sn-glycerol-3-phosphate acyltransferase converts LPA into phosphatidic acid (1,2-diacyl-sn-glycerol 3-phosphate) by esterifying an acyl-group to the sn-2 position of the glycerol backbone. Next, magnesium-dependent phosphatidate phosphatase catalyzes the conversion of phosphatidic acid into diacylglycerol. Last, the enzyme diacylglycerol O-acyltransferase synthesizes triacylglycerol from diacylglycerol and a fatty acyl-CoA.

Steps
1. NADH + Dihydroxyacetone phosphate + Hydrogen Ion => NAD + Glycerol 3-phosphate; catalysed by Glycerol-3-phosphate dehydrogenase [NAD(+)], cytoplasmic (Gpd1l)
2. Palmityl-CoA + Glycerol 3-phosphate => Coenzyme A + LPA(16:0/0:0); catalysed by Glycerol-3-phosphate acyltransferase 2, mitochondrial (Gpat2)
3. Transport: LPA(16:0/0:0) [Mitochondrial Outer Membrane] => LPA(16:0/0:0) [Endoplasmic Reticulum Membrane]
4. LPA(16:0/0:0) + Eicosatetraenoyl-CoA => Coenzyme A + PA(16:0/20:4(8Z,11Z,14Z,17Z)); catalysed by 1-acylglycerol-3-phosphate O-acyltransferase 1
5. Water + PA(16:0/20:4(8Z,11Z,14Z,17Z)) => DG(16:0/20:4(8Z,11Z,14Z,17Z)/0:0) + Phosphate; catalysed by Lipin 2
6. Osbondoyl-CoA + DG(16:0/20:4(8Z,11Z,14Z,17Z)/0:0) => Coenzyme A + TG(16:0/20:4(8Z,11Z,14Z,17Z)/22:5(4Z,7Z,10Z,13Z,16Z)); catalysed by Diacylglycerol O-acyltransferase (Dgat1)

Linked pathways
Glycolysis via Dihydroxyacetone phosphate

Proteins
Glycerol-3-phosphate dehydrogenase [NAD(+)] (Gpd1l, D3ZAP9); Glycerol-3-phosphate acyltransferase 2, mitochondrial (Gpat2, D3ZI76); 1-acylglycerol-3-phosphate O-acyltransferase 1; Lipin 2; Diacylglycerol O-acyltransferase 1 (Dgat1, Q9ERM3)

Metabolites
Coenzyme A; DG(16:0/20:4(8Z,11Z,14Z,17Z)/0:0); Dihydroxyacetone phosphate; Eicosatetraenoyl-CoA; Glycerol 3-phosphate; Hydrogen Ion; LPA(16:0/0:0); NAD; NADH; Osbondoyl-CoA; PA(16:0/20:4(8Z,11Z,14Z,17Z)); Palmityl-CoA; Phosphate; TG(16:0/20:4(8Z,11Z,14Z,17Z)/22:5(4Z,7Z,10Z,13Z,16Z)); Water

Pathway: De Novo Triacylglycerol Biosynthesis TG(16:0/20:4(8Z,11Z,14Z,17Z)/22:5(4Z,7Z,10Z,13Z,16Z)) (SMP0089425, PW090445)